One subsystem of Model Exported from COBRA Toolbox (emilpaulitz/PCM), a genome-scale metabolic model of an organism or community that the file does not name: 9 reactions and 27 genes.

- 2-Phosphoglycerate <-> H2O, water + Phosphoenolpyruvate in the chloroplast. 2-phospho-D-glycerate hydro-lyase (phosphoenolpyruvate-forming) (EC 4.2.1.11), encoded by LOC101267392 or lcl_NC_015440.3_prot_XP_004236093.1_2644.
- H2O, water + Fructose 1,6-bisphosphate -> Orthophosphate + 2 H+, proton + D-Fructose 6-phosphate in the chloroplast. D-Fructose-1,6-bisphosphate 1-phosphohydrolase (EC 3.1.3.11), encoded by LOC101260852 or LOC101264273 or lcl_NC_015446.3_prot_XP_004246365.1_766.
- Adenosine 5-triphosphate + H+, proton + D-Fructose 6-phosphate -> Adenosine 5-diphosphate + Fructose 1,6-bisphosphate in the chloroplast. ATP:D-fructose-6-phosphate 1-phosphotransferase (EC 2.7.1.11), encoded by LOC101253771 or LOC101266704.
- Adenosine 5-triphosphate + 3-Phosphoglycerate <-> Adenosine 5-diphosphate + 3-Phospho-D-glyceroyl phosphate in the chloroplast. ATP:3-phospho-D-glycerate 1-phosphotransferase (EC 2.7.2.3), encoded by LOC101253805 or lcl_NC_015444.3_prot_NP_001316520.1_2730 or lcl_NC_015444.3_prot_NP_001316521.1_2731 or lcl_NC_015444.3_prot_XP_004243968.1_2732.
- Adenosine 5-diphosphate + Phosphoenolpyruvate + H+, proton -> Adenosine 5-triphosphate + Pyruvate in the chloroplast. Pyr kinase (EC 2.7.1.40), encoded by (At1g32440 and lcl_NC_015446.3_prot_XP_004247618.1_2046) or (lcl_NC_015446.3_prot_XP_004247618.1_2046 and lcl_NC_015440.3_prot_XP_004234211.1_382).
- H2O, water + Adenosine 5-triphosphate + Pyruvate -> Orthophosphate + Adenosine 5-monophosphate + Phosphoenolpyruvate + 2 H+, proton in the chloroplast. ATP:pyruvate,water phosphotransferase (EC 2.7.9.2), encoded by GRMZM2G412611_T01.CDS. Evidence and GPR from Uniprot or BRENDA
- NAD+ + Orthophosphate + Glyceraldehyde 3-phosphate <-> NADH + H+, proton + 3-Phospho-D-glyceroyl phosphate in the chloroplast. D-glyceraldehyde-3-phosphate:NAD+ oxidoreductase (phosphorylating) (EC 1.2.1.12, 1.2.1.59), encoded by LOC101256813.
- Fructose 1,6-bisphosphate <-> 4 H+, proton + Dihydroxyacetone phosphate + Glyceraldehyde 3-phosphate in the chloroplast. D-fructose-1,6-bisphosphate D-glyceraldehyde-3-phosphate-lyase (glycerone-phosphate-forming) (EC 4.1.2.13), encoded by LOC101264821 or SlFBA1 or SlFBA2 or SlFBA3 or lcl_NC_015438.3_prot_NP_001333903.1_4533 or lcl_NC_015439.3_prot_NP_001294934.1_2637 or lcl_NC_015439.3_prot_NP_001333905.1_596 or lcl_NC_015442.3_prot_XP_004238877.1_428.
- Glyceraldehyde 3-phosphate <-> Dihydroxyacetone phosphate in the chloroplast. D-glyceraldehyde-3-phosphate aldose-ketose-isomerase (EC 5.3.1.1), encoded by LOC101246286 or LOC101250846 or lcl_NC_015438.3_prot_XP_004230885.1_4602.

Genes: LOC101267392, lcl_NC_015440.3_prot_XP_004236093.1_2644, LOC101253771, LOC101266704, LOC101260852, LOC101264273, lcl_NC_015446.3_prot_XP_004246365.1_766, LOC101246286, LOC101250846, lcl_NC_015438.3_prot_XP_004230885.1_4602, LOC101256813, LOC101264821, SlFBA1, SlFBA2, SlFBA3, lcl_NC_015438.3_prot_NP_001333903.1_4533, lcl_NC_015439.3_prot_NP_001294934.1_2637, lcl_NC_015439.3_prot_NP_001333905.1_596, lcl_NC_015442.3_prot_XP_004238877.1_428, LOC101253805, lcl_NC_015444.3_prot_NP_001316520.1_2730, lcl_NC_015444.3_prot_NP_001316521.1_2731, lcl_NC_015444.3_prot_XP_004243968.1_2732, At1g32440, lcl_NC_015446.3_prot_XP_004247618.1_2046, lcl_NC_015440.3_prot_XP_004234211.1_382, GRMZM2G412611_T01.CDS

Subsystem: MetaCyc:glycolysis II (from fructose 6-phosphate)